One subsystem of Path2Models BMID000000140858, a genome-scale metabolic model of Schizosaccharomyces pombe (strain 972 / ATCC 24843): 10 reactions and 10 genes.
The model assigns no subsystems; reactions are grouped by the KEGG pathway of their KEGG reaction, so a group may be only a fragment of its pathway. Arrows are two-way because the pipeline did not curate directions.

- 2-oxoglutarate + L-tyrosine zwitterion ⇌ 3-(4-hydroxyphenyl)pyruvate + L-glutamate in the intracellular. L-tyrosine:2-oxoglutarate aminotransferase (EC 2.6.1.1, 2.6.1.5, 2.6.1.57, 2.6.1.9), encoded by SPOM_SPAC56E4.03 or SPOM_SPBC1773.13 or SPOM_SPCC569.07 or caa1 or maa1 or his3.
- H2O + NADP(+) + 2-Polyprenyl-3-methyl-5-hydroxy-6-methoxy-1,4-benzoquinone ⇌ H(+) + dioxygen + NADPH + 2-Polyprenyl-3-methyl-6-methoxy-1,4-benzoquinone in the intracellular. R08775 (EC 1.14.13.-), encoded by coq7.
- S-adenosyl-L-homocysteine + 2-Polyprenyl-3-methyl-6-methoxy-1,4-benzoquinone ⇌ S-adenosyl-L-methionine + 2-Polyprenyl-6-methoxy-1,4-benzoquinone in the intracellular. R08774 (EC 2.1.1.201), encoded by coq5.
- H2O + 2-Polyprenyl-6-methoxy-1,4-benzoquinone ⇌ dioxygen + 2-Polyprenyl-6-methoxyphenol in the intracellular. R08773 (EC 1.14.13.-), encoded by coq6.
- H2O + 2-hexaprenyl-6-methoxy-1,4-benzoquinone ⇌ dioxygen + 2-hexaprenyl-6-methoxyphenol in the intracellular. R04982 (EC 1.14.13.-), encoded by coq6.
- H(+) + H2O + NADP(+) + 2-Hexaprenyl-3-methyl-5-hydroxy-6-methoxy-1,4-benzoquinone ⇌ H(+) + dioxygen + NADPH + 2-Hexaprenyl-3-methyl-6-methoxy-1,4-benzoquinone in the intracellular. R04984 (EC 1.14.13.-), encoded by coq7.
- H(+) + S-adenosyl-L-homocysteine + 2-Hexaprenyl-3-methyl-6-methoxy-1,4-benzoquinone ⇌ S-adenosyl-L-methionine + 2-hexaprenyl-6-methoxy-1,4-benzoquinone in the intracellular. R04983 (EC 2.1.1.201), encoded by coq5.
- H(+) + diphosphate(3-) + 4-Hydroxy-3-polyprenylbenzoate ⇌ 4-hydroxybenzoate + all-trans-Polyprenyl diphosphate in the intracellular. Polyisopentenylpyrolinate:4-hydroxybenzoate nonaprenyltransferase (EC 2.5.1.-, 2.5.1.39), encoded by ppt1.
- all-trans-Hexaprenyl diphosphate + 4-hydroxybenzoate ⇌ diphosphate(3-) + 3-hexaprenyl-4-hydroxybenzoate in the intracellular. R05616 (EC 2.5.1.-, 2.5.1.39), encoded by ppt1.
- H(+) + diphosphate(3-) + nonaprenyl-4-hydroxybenzoate ⇌ 4-hydroxybenzoate + Solanesyl diphosphate in the intracellular. solanesyl-diphosphate:4-hydroxybenzoate nonaprenyltransferase (EC 2.5.1.39), encoded by ppt1.

Subsystem: Ubiquinone and other terpenoid-quinone biosynthesis